A KEGG organism pathway
Organism: Thalassotalea sp. PS06 (Prokaryotes > Bacteria > other Gammaproteobacteria > Thalassotalea)
Derived from the reference map by orthology, which does not show that the pathway is active here.

Reaction sequence 1:
(1) L-Glutamate => L-Glutamyl-tRNA(Glu). tRNA(Glu) + L-Glutamate + ATP <=> L-Glutamyl-tRNA(Glu) + Diphosphate + AMP (R05578, EC 6.1.1.17). Catalysed by glutamyl-tRNA synthetase: gltX (FNC98_09715).
(2) L-Glutamyl-tRNA(Glu) => (S)-4-Amino-5-oxopentanoate. L-Glutamyl-tRNA(Glu) + NADPH + H+ <=> (S)-4-Amino-5-oxopentanoate + tRNA(Glu) + NADP+ (R04109, EC 1.2.1.70). Catalysed by glutamyl-tRNA reductase: FNC98_10085.
(3) (S)-4-Amino-5-oxopentanoate => 5-Aminolevulinate. 5-Aminolevulinate <=> (S)-4-Amino-5-oxopentanoate (R02272, EC 5.4.3.8). Catalysed by glutamate-1-semialdehyde 2,1-aminomutase: hemL (FNC98_01590).
(4) 5-Aminolevulinate => Porphobilinogen. 2 5-Aminolevulinate <=> Porphobilinogen + 2 H2O (R00036, EC 4.2.1.24). Catalysed by porphobilinogen synthase: hemB (FNC98_16040).
(5) Porphobilinogen => Hydroxymethylbilane. 4 Porphobilinogen + H2O <=> Hydroxymethylbilane + 4 Ammonia (R00084, EC 2.5.1.61). Catalysed by hydroxymethylbilane synthase: hemC (FNC98_15245).
(6) Hydroxymethylbilane => Uroporphyrinogen III. Hydroxymethylbilane <=> Uroporphyrinogen III + H2O (R03165, EC 4.2.1.75). Catalysed by uroporphyrinogen-III synthase: FNC98_15250.
(7) Uroporphyrinogen III => Coproporphyrinogen III. Uroporphyrinogen III <=> Coproporphyrinogen III + 4 CO2 (R03197, EC 4.1.1.37). Catalysed by uroporphyrinogen decarboxylase: hemE (FNC98_14955).
(8) Coproporphyrinogen III => Protoporphyrinogen IX. Coproporphyrinogen III + Oxygen <=> Protoporphyrinogen IX + 2 CO2 + 2 H2O (R03220, EC 1.3.3.3). Catalysed by coproporphyrinogen III oxidase: hemF (FNC98_00120). Alternatively: Coproporphyrinogen III + 2 S-Adenosyl-L-methionine <=> Protoporphyrinogen IX + 2 CO2 + 2 L-Methionine + 2 5'-Deoxyadenosine (R06895, EC 1.3.98.3). Catalysed by oxygen-independent coproporphyrinogen III oxidase: hemN (FNC98_00255).
(9) Protoporphyrinogen IX => Protoporphyrin. Protoporphyrinogen IX + 3 Acceptor <=> Protoporphyrin + 3 Reduced acceptor (R12605, EC 1.3.99.-). Catalysed by protoporphyrinogen IX oxidase: FNC98_01600.
(10) Protoporphyrin => Heme. Protoporphyrin + Fe2+ <=> Heme + 2 H+ (R00310, EC 4.98.1.1). Catalysed by protoporphyrin/coproporphyrin ferrochelatase: FNC98_03950.

Reaction sequence 2:
(1) GTP => 2,5-Diamino-6-(5-phospho-D-ribosylamino)pyrimidin-4(3H)-one. GTP + 4 H2O <=> Formate + 2,5-Diamino-6-(5-phospho-D-ribosylamino)pyrimidin-4(3H)-one + 2 Orthophosphate (R00425, EC 3.5.4.25). Catalysed by 3,4-dihydroxy 2-butanone 4-phosphate synthase / GTP cyclohydrolase II: ribB (FNC98_04915).
(2) 2,5-Diamino-6-(5-phospho-D-ribosylamino)pyrimidin-4(3H)-one => 5-Amino-6-(5'-phosphoribosylamino)uracil. 2,5-Diamino-6-(5-phospho-D-ribosylamino)pyrimidin-4(3H)-one + H2O <=> 5-Amino-6-(5'-phosphoribosylamino)uracil + Ammonia (R03459, EC 3.5.4.26). Catalysed by diaminohydroxyphosphoribosylaminopyrimidine deaminase / 5-amino-6-(5-phosphoribosylamino)uracil reductase: ribD (FNC98_04905).
(3) 5-Amino-6-(5'-phosphoribosylamino)uracil => 5-Amino-6-(5'-phospho-D-ribitylamino)uracil. 5-Amino-6-(5'-phospho-D-ribitylamino)uracil + NADP+ <=> 5-Amino-6-(5'-phosphoribosylamino)uracil + NADPH + H+ (R03458, EC 1.1.1.193). Catalysed by diaminohydroxyphosphoribosylaminopyrimidine deaminase / 5-amino-6-(5-phosphoribosylamino)uracil reductase: ribD.
(4) 5-Amino-6-(5'-phospho-D-ribitylamino)uracil => 5-Amino-6-(1-D-ribitylamino)uracil. 5-Amino-6-(5'-phospho-D-ribitylamino)uracil + H2O <=> 5-Amino-6-(1-D-ribitylamino)uracil + Orthophosphate (R07280, EC 3.1.3.104). Catalysed by FMN hydrolase / 5-amino-6-(5-phospho-D-ribitylamino)uracil phosphatase: FNC98_15215.
(5) New starting compound: D-Ribulose 5-phosphate => L-3,4-Dihydroxybutan-2-one 4-phosphate. D-Ribulose 5-phosphate <=> L-3,4-Dihydroxybutan-2-one 4-phosphate + Formate (R07281, EC 4.1.99.12). Catalysed by 3,4-dihydroxy 2-butanone 4-phosphate synthase / GTP cyclohydrolase II: ribB.
(6) 5-Amino-6-(1-D-ribitylamino)uracil + L-3,4-Dihydroxybutan-2-one 4-phosphate => 6,7-Dimethyl-8-(D-ribityl)lumazine. 5-Amino-6-(1-D-ribitylamino)uracil + L-3,4-Dihydroxybutan-2-one 4-phosphate <=> 6,7-Dimethyl-8-(D-ribityl)lumazine + 2 H2O + Orthophosphate (R04457, EC 2.5.1.78). Catalysed by 6,7-dimethyl-8-ribityllumazine synthase: ribE (FNC98_10905).
(7) 6,7-Dimethyl-8-(D-ribityl)lumazine => Riboflavin. 2 6,7-Dimethyl-8-(D-ribityl)lumazine <=> Riboflavin + 5-Amino-6-(1-D-ribitylamino)uracil (R00066, EC 2.5.1.9). Catalysed by riboflavin synthase: FNC98_04910, FNC98_08915.
(8) Riboflavin => FMN. ATP + Riboflavin <=> ADP + FMN (R00549, EC 2.7.1.26). Catalysed by riboflavin kinase / FMN adenylyltransferase: ribF (FNC98_12295).
(9) FMN => FAD. ATP + FMN <=> Diphosphate + FAD (R00161, EC 2.7.7.2). Catalysed by riboflavin kinase / FMN adenylyltransferase: ribF.

Reaction sequence 3:
(1) Chorismate <=> 4-Hydroxybenzoate. 4-Hydroxybenzoate + Pyruvate <=> Chorismate (R01302, EC 4.1.3.40). Catalysed by chorismate lyase: FNC98_15135.
(2) 4-Hydroxybenzoate + all-trans-Polyprenyl diphosphate => 4-Hydroxy-3-polyprenylbenzoate. all-trans-Polyprenyl diphosphate + 4-Hydroxybenzoate <=> 4-Hydroxy-3-polyprenylbenzoate + Diphosphate (R05000, EC 2.5.1.39). Catalysed by 4-hydroxybenzoate polyprenyltransferase: FNC98_15150.
(3) 4-Hydroxy-3-polyprenylbenzoate => 2-Polyprenylphenol. 2-Polyprenylphenol + CO2 <=> 4-Hydroxy-3-polyprenylbenzoate (R04985, EC 4.1.1.98). Catalysed by 4-hydroxy-3-polyprenylbenzoate decarboxylase: ubiD (FNC98_15450); flavin prenyltransferase: FNC98_02140.
(4) 2-Polyprenylphenol => 2-Polyprenyl-6-hydroxyphenol. 2-Polyprenylphenol + NADPH + H+ + Oxygen <=> 2-Polyprenyl-6-hydroxyphenol + NADP+ + H2O (R08768, EC 1.14.13.240). Catalysed by 2-polyprenylphenol 6-hydroxylase: FNC98_03195.
(5) 2-Polyprenyl-6-hydroxyphenol => 2-Polyprenyl-6-methoxyphenol. 2-Polyprenyl-6-hydroxyphenol + S-Adenosyl-L-methionine <=> 2-Polyprenyl-6-methoxyphenol + S-Adenosyl-L-homocysteine (R08769, EC 2.1.1.222). Catalysed by 2-polyprenyl-6-hydroxyphenyl methylase / 3-demethylubiquinone-9 3-methyltransferase: ubiG (FNC98_07060).
(6) 2-Polyprenyl-6-methoxyphenol => 2-Methoxy-6-all-trans-polyprenyl-1,4-benzoquinol. 2-Polyprenyl-6-methoxyphenol + Oxygen <=> 2-Methoxy-6-all-trans-polyprenyl-1,4-benzoquinol + H2O (R12658, EC 1.14.13.-). Catalysed by 2-octaprenyl-6-methoxyphenol hydroxylase: ubiH (FNC98_03190).
(7) 2-Methoxy-6-all-trans-polyprenyl-1,4-benzoquinol => 5-Methoxy-2-methyl-3-(all-trans-polyprenyl)benzene-1,4-diol. S-Adenosyl-L-methionine + 2-Methoxy-6-all-trans-polyprenyl-1,4-benzoquinol <=> S-Adenosyl-L-homocysteine + 5-Methoxy-2-methyl-3-(all-trans-polyprenyl)benzene-1,4-diol (R09737, EC 2.1.1.201). Catalysed by demethylmenaquinone methyltransferase / 2-methoxy-6-polyprenyl-1,4-benzoquinol methylase: ubiE (FNC98_16085).
(8) 5-Methoxy-2-methyl-3-(all-trans-polyprenyl)benzene-1,4-diol => 3-Demethylubiquinol. 5-Methoxy-2-methyl-3-(all-trans-polyprenyl)benzene-1,4-diol + Reduced acceptor + Oxygen <=> 3-Demethylubiquinol + Acceptor + H2O (R12067, EC 1.14.99.60). Catalysed by 3-demethoxyubiquinol 3-hydroxylase: ubiF (FNC98_11430).
(9) 3-Demethylubiquinol => Ubiquinol. S-Adenosyl-L-methionine + 3-Demethylubiquinol <=> S-Adenosyl-L-homocysteine + Ubiquinol (R12657, EC 2.1.1.64). Catalysed by 2-polyprenyl-6-hydroxyphenyl methylase / 3-demethylubiquinone-9 3-methyltransferase: ubiG.

Reaction sequence 4:
(1) L-Glutamyl-tRNA(Glu) => (S)-4-Amino-5-oxopentanoate. Reaction R04109 (FNC98_10085), as in step 2 of reaction sequence 1.
(2) (S)-4-Amino-5-oxopentanoate => 5-Aminolevulinate. Reaction R02272 (hemL), as in step 3 of reaction sequence 1.
(3) 5-Aminolevulinate => Porphobilinogen. Reaction R00036 (hemB), as in step 4 of reaction sequence 1.
(4) Porphobilinogen => Hydroxymethylbilane. Reaction R00084 (hemC), as in step 5 of reaction sequence 1.
(5) Hydroxymethylbilane => Uroporphyrinogen III. Reaction R03165 (FNC98_15250), as in step 6 of reaction sequence 1.
(6) Uroporphyrinogen III => Precorrin 2. 2 S-Adenosyl-L-methionine + Uroporphyrinogen III <=> 2 S-Adenosyl-L-homocysteine + Precorrin 2 (R03194, EC 2.1.1.107). Catalysed by uroporphyrin-III C-methyltransferase / precorrin-2 dehydrogenase / sirohydrochlorin ferrochelatase: FNC98_01270, cobA (FNC98_01545); uroporphyrin-III C-methyltransferase: cobA (FNC98_04835); uroporphyrin-III C-methyltransferase: FNC98_15255.
(7) Precorrin 2 => Sirohydrochlorin. Precorrin 2 + NAD+ <=> Sirohydrochlorin + NADH + H+ (R03947, EC 1.3.1.76). Catalysed by uroporphyrin-III C-methyltransferase / precorrin-2 dehydrogenase / sirohydrochlorin ferrochelatase: FNC98_01270, cobA.
(8) Sirohydrochlorin => Siroheme. Siroheme + 2 H+ <=> Fe2+ + Sirohydrochlorin (R02864, EC 4.99.1.4). Catalysed by uroporphyrin-III C-methyltransferase / precorrin-2 dehydrogenase / sirohydrochlorin ferrochelatase: FNC98_01270, cobA.

Reaction sequence 5 (genes listed for only part of it):
(1) GTP => Formamidopyrimidine nucleoside triphosphate. GTP + H2O <=> Formamidopyrimidine nucleoside triphosphate (R00428, EC 3.5.4.16). Catalysed by GTP cyclohydrolase IA: folE (FNC98_03200); GTP cyclohydrolase IB: FNC98_14165.
(2) Formamidopyrimidine nucleoside triphosphate => 2,5-Diaminopyrimidine nucleoside triphosphate. Formamidopyrimidine nucleoside triphosphate + H2O <=> 2,5-Diaminopyrimidine nucleoside triphosphate + Formate (R05046, EC 3.5.4.16). Catalysed by GTP cyclohydrolase IA: folE; GTP cyclohydrolase IB: FNC98_14165.
(3) 2,5-Diaminopyrimidine nucleoside triphosphate <=> 2,5-Diamino-6-(5'-triphosphoryl-3',4'-trihydroxy-2'-oxopentyl)-amino-4-oxopyrimidine (R05048, EC 3.5.4.16). Catalysed by GTP cyclohydrolase IA: folE; GTP cyclohydrolase IB: FNC98_14165.
(4) 2,5-Diamino-6-(5'-triphosphoryl-3',4'-trihydroxy-2'-oxopentyl)-amino-4-oxopyrimidine => 7,8-Dihydroneopterin 3'-triphosphate. 7,8-Dihydroneopterin 3'-triphosphate + H2O <=> 2,5-Diamino-6-(5'-triphosphoryl-3',4'-trihydroxy-2'-oxopentyl)-amino-4-oxopyrimidine (R04639, EC 3.5.4.16). Catalysed by GTP cyclohydrolase IA: folE; GTP cyclohydrolase IB: FNC98_14165.
(5) 7,8-Dihydroneopterin 3'-triphosphate => Dihydroneopterin phosphate. Reaction R04638. No gene is listed for this step.
(6) Dihydroneopterin phosphate => 7,8-Dihydroneopterin. Reaction R04621. No gene is listed for this step.
- Alternative to steps 5-6: 7,8-Dihydroneopterin 3'-triphosphate => 7,8-Dihydroneopterin. 7,8-Dihydroneopterin 3'-triphosphate + 3 H2O <=> 7,8-Dihydroneopterin + 3 Orthophosphate (R04620, EC 3.1.3.1). Catalysed by alkaline phosphatase: FNC98_07715.
(7) 7,8-Dihydroneopterin => 6-(Hydroxymethyl)-7,8-dihydropterin. 7,8-Dihydroneopterin <=> Glycolaldehyde + 6-(Hydroxymethyl)-7,8-dihydropterin (R03504, EC 4.1.2.25). Catalysed by 7,8-dihydroneopterin aldolase/epimerase/oxygenase: folB (FNC98_13585).
(8) 6-(Hydroxymethyl)-7,8-dihydropterin => 6-Hydroxymethyl-7,8-dihydropterin diphosphate. ATP + 6-(Hydroxymethyl)-7,8-dihydropterin <=> AMP + 6-Hydroxymethyl-7,8-dihydropterin diphosphate (R03503, EC 2.7.6.3). Catalysed by 2-amino-4-hydroxy-6-hydroxymethyldihydropteridine diphosphokinase: folK (FNC98_01450), folK (FNC98_13580).
(9) From the product of step 7: 6-(Hydroxymethyl)-7,8-dihydropterin => Dihydropteroate. 6-(Hydroxymethyl)-7,8-dihydropterin + 4-Aminobenzoate <=> Dihydropteroate + H2O (R03066, EC 2.5.1.15). Catalysed by dihydropteroate synthase: folP (FNC98_09635).
(10) From the product of step 8: 6-Hydroxymethyl-7,8-dihydropterin diphosphate => Dihydropteroate. 6-Hydroxymethyl-7,8-dihydropterin diphosphate + 4-Aminobenzoate <=> Diphosphate + Dihydropteroate (R03067, EC 2.5.1.15). Catalysed by dihydropteroate synthase: folP.
(11) Dihydropteroate => Dihydrofolate. ATP + Dihydropteroate + L-Glutamate <=> ADP + Orthophosphate + Dihydrofolate (R02237, EC 6.3.2.12, 6.3.2.17). Catalysed by dihydrofolate synthase / folylpolyglutamate synthase: folC (FNC98_11135).
(12) Dihydrofolate <=> Tetrahydrofolate. Tetrahydrofolate + NAD+ <=> Dihydrofolate + NADH + H+ (R00936, EC 1.5.1.3). Catalysed by dihydrofolate reductase: folA (FNC98_13315). Alternatively: Tetrahydrofolate + NADP+ <=> Dihydrofolate + NADPH + H+ (R00939, EC 1.5.1.3). Catalysed by dihydrofolate reductase: folA.

Reaction sequence 6:
(1) D-Erythrose 4-phosphate <=> 4-Phospho-D-erythronate. D-Erythrose 4-phosphate + NAD+ + H2O <=> 4-Phospho-D-erythronate + NADH + H+ (R01825, EC 1.2.1.72). Catalysed by D-erythrose 4-phosphate dehydrogenase: FNC98_10985.
(2) 4-Phospho-D-erythronate <=> 2-Oxo-3-hydroxy-4-phosphobutanoate. 4-Phospho-D-erythronate + NAD+ <=> 2-Oxo-3-hydroxy-4-phosphobutanoate + NADH + H+ (R04210, EC 1.1.1.290). Catalysed by erythronate-4-phosphate dehydrogenase: FNC98_11160.
(3) 2-Oxo-3-hydroxy-4-phosphobutanoate <=> O-Phospho-4-hydroxy-L-threonine. O-Phospho-4-hydroxy-L-threonine + 2-Oxoglutarate <=> 2-Oxo-3-hydroxy-4-phosphobutanoate + L-Glutamate (R05085, EC 2.6.1.52). Catalysed by phosphoserine aminotransferase: serC (FNC98_07075).
(4) O-Phospho-4-hydroxy-L-threonine => 2-Amino-3-oxo-4-phosphonooxybutyrate. O-Phospho-4-hydroxy-L-threonine + NAD+ <=> 2-Amino-3-oxo-4-phosphonooxybutyrate + NADH + H+ (R05681, EC 1.1.1.262). Catalysed by 4-hydroxythreonine-4-phosphate dehydrogenase: pdxA (FNC98_13260).
(5) 2-Amino-3-oxo-4-phosphonooxybutyrate => 3-Amino-2-oxopropyl phosphate. 2-Amino-3-oxo-4-phosphonooxybutyrate <=> 3-Amino-2-oxopropyl phosphate + CO2 (R07406, EC 1.1.1.262). Catalysed by 4-hydroxythreonine-4-phosphate dehydrogenase: pdxA.
(6) 3-Amino-2-oxopropyl phosphate => Pyridoxine phosphate. 3-Amino-2-oxopropyl phosphate + 1-Deoxy-D-xylulose 5-phosphate <=> Pyridoxine phosphate + Orthophosphate + 2 H2O (R05838, EC 2.6.99.2). Catalysed by pyridoxine 5-phosphate synthase: pdxJ (FNC98_12065).
(7) Pyridoxine phosphate => Pyridoxal phosphate. Pyridoxine phosphate + Oxygen <=> Hydrogen peroxide + Pyridoxal phosphate (R00278, EC 1.4.3.5). Catalysed by pyridoxamine 5'-phosphate oxidase: pdxH (FNC98_03815).

Reaction sequence 7:
(1) UMP <=> UDP. ATP + UMP <=> ADP + UDP (R00158, EC 2.7.4.22). Catalysed by uridylate kinase: pyrH (FNC98_10550).
(2) UDP <=> UTP. ATP + UDP <=> ADP + UTP (R00156, EC 2.7.4.6). Catalysed by nucleoside-diphosphate kinase: FNC98_02870.
(3) UTP => CTP. ATP + UTP + Ammonia <=> ADP + Orthophosphate + CTP (R00571, EC 6.3.4.2). Catalysed by CTP synthase: FNC98_12020. Alternatively: ATP + UTP + L-Glutamine + H2O <=> ADP + Orthophosphate + CTP + L-Glutamate (R00573, EC 6.3.4.2). Catalysed by CTP synthase: FNC98_12020.
(4) CTP <=> CDP. ATP + CDP <=> ADP + CTP (R00570, EC 2.7.4.6). Catalysed by nucleoside-diphosphate kinase: FNC98_02870.

Reaction sequence 8:
(1) L-Aspartate => Iminoaspartate. L-Aspartate + Oxygen <=> Iminoaspartate + Hydrogen peroxide (R00481, EC 1.4.3.16). Catalysed by L-aspartate oxidase: nadB (FNC98_12115).
(2) Iminoaspartate => Quinolinate. Quinolinate + 2 H2O + Orthophosphate <=> Iminoaspartate + Glycerone phosphate (R04292, EC 2.5.1.72). Catalysed by quinolinate synthase: nadA (FNC98_06300).
(3) Quinolinate => Nicotinate D-ribonucleotide. Nicotinate D-ribonucleotide + Diphosphate + CO2 <=> Quinolinate + 5-Phospho-alpha-D-ribose 1-diphosphate (R03348, EC 2.4.2.19). Catalysed by nicotinate-nucleotide pyrophosphorylase (carboxylating): nadC (FNC98_02760).
(4) Nicotinate D-ribonucleotide => Deamino-NAD+. ATP + Nicotinate D-ribonucleotide <=> Diphosphate + Deamino-NAD+ (R03005, EC 2.7.7.18). Catalysed by nicotinate-nucleotide adenylyltransferase: nadD (FNC98_05460).
(5) Deamino-NAD+ => NAD+. ATP + Deamino-NAD+ + Ammonia <=> AMP + Diphosphate + NAD+ (R00189, EC 6.3.1.5). Catalysed by NAD+ synthase: nadE (FNC98_12200).

Reaction sequence 9:
(1) Pantothenate => D-4'-Phosphopantothenate. ATP + Pantothenate <=> ADP + D-4'-Phosphopantothenate (R03018, EC 2.7.1.33). Catalysed by type III pantothenate kinase: FNC98_14940.
(2) D-4'-Phosphopantothenate => (R)-4'-Phosphopantothenoyl-L-cysteine. CTP + D-4'-Phosphopantothenate + L-Cysteine <=> CMP + Diphosphate + (R)-4'-Phosphopantothenoyl-L-cysteine (R04231, EC 6.3.2.5). Catalysed by phosphopantothenoylcysteine decarboxylase / phosphopantothenate---cysteine ligase: coaBC (FNC98_15040).
(3) (R)-4'-Phosphopantothenoyl-L-cysteine => Pantetheine 4'-phosphate. (R)-4'-Phosphopantothenoyl-L-cysteine <=> Pantetheine 4'-phosphate + CO2 (R03269, EC 4.1.1.36). Catalysed by phosphopantothenoylcysteine decarboxylase / phosphopantothenate---cysteine ligase: coaBC.
(4) Pantetheine 4'-phosphate => Dephospho-CoA. ATP + Pantetheine 4'-phosphate <=> Diphosphate + Dephospho-CoA (R03035, EC 2.7.7.3). Catalysed by pantetheine-phosphate adenylyltransferase: coaD (FNC98_15070).
(5) Dephospho-CoA => CoA. ATP + Dephospho-CoA <=> ADP + CoA (R00130, EC 2.7.1.24). Catalysed by dephospho-CoA kinase: coaE (FNC98_02735).

Reaction sequence 10:
(1) Pimeloyl-[acyl-carrier protein] => 8-Amino-7-oxononanoate. Pimeloyl-[acyl-carrier protein] + L-Alanine <=> 8-Amino-7-oxononanoate + Acyl-carrier protein + CO2 (R10124, EC 2.3.1.47). Catalysed by 8-amino-7-oxononanoate synthase: FNC98_08160.
(2) New starting compound: Pimeloyl-CoA => 8-Amino-7-oxononanoate. Pimeloyl-CoA + L-Alanine <=> 8-Amino-7-oxononanoate + CoA + CO2 (R03210, EC 2.3.1.47). Catalysed by 8-amino-7-oxononanoate synthase: FNC98_08160.
(3) 8-Amino-7-oxononanoate => 7,8-Diaminononanoate. S-Adenosyl-L-methionine + 8-Amino-7-oxononanoate <=> S-Adenosyl-4-methylthio-2-oxobutanoate + 7,8-Diaminononanoate (R03231, EC 2.6.1.62). Catalysed by adenosylmethionine---8-amino-7-oxononanoate aminotransferase: bioA (FNC98_08150).
(4) 7,8-Diaminononanoate => Dethiobiotin. ATP + 7,8-Diaminononanoate + CO2 <=> ADP + Orthophosphate + Dethiobiotin (R03182, EC 6.3.3.3). Catalysed by dethiobiotin synthetase: bioD (FNC98_08170).
(5) Dethiobiotin => Biotin. Dethiobiotin + Sulfur donor + 2 S-Adenosyl-L-methionine + 2 e- + 2 H+ <=> Biotin + 2 L-Methionine + 2 5'-Deoxyadenosine (R01078, EC 2.8.1.6). Catalysed by biotin synthase: bioB (FNC98_08155).

Reaction sequence 11:
(1) GTP => (8S)-3',8-Cyclo-7,8-dihydroguanosine 5'-triphosphate. GTP + S-Adenosyl-L-methionine + Reduced acceptor <=> (8S)-3',8-Cyclo-7,8-dihydroguanosine 5'-triphosphate + 5'-Deoxyadenosine + L-Methionine + Acceptor (R09394, EC 4.1.99.22). Catalysed by GTP 3',8-cyclase: moaA (FNC98_03405).
(2) (8S)-3',8-Cyclo-7,8-dihydroguanosine 5'-triphosphate => Precursor Z. (8S)-3',8-Cyclo-7,8-dihydroguanosine 5'-triphosphate + H2O <=> Precursor Z + Diphosphate (R11372, EC 4.6.1.17). Catalysed by cyclic pyranopterin monophosphate synthase: moaC (FNC98_03390).
(3) Precursor Z => Molybdopterin. Precursor Z + 2 Thiocarboxy-[sulfur-carrier protein] <=> Molybdopterin + 2 Sulfur-carrier protein (R09395, EC 2.8.1.12). Catalysed by molybdopterin synthase catalytic subunit: moaE (FNC98_03380).
(4) Molybdopterin => Adenylated molybdopterin. ATP + Molybdopterin <=> Diphosphate + Adenylated molybdopterin (R09726, EC 2.7.7.75). Catalysed by molybdopterin adenylyltransferase: moaB (FNC98_03395).
(5) Adenylated molybdopterin => Molybdoenzyme molybdenum cofactor. Adenylated molybdopterin + Molybdate <=> Molybdoenzyme molybdenum cofactor + AMP + H2O (R09735, EC 2.10.1.1). Catalysed by molybdopterin molybdotransferase: FNC98_03410.

Reaction sequence 12:
(1) IMP => N6-(1,2-Dicarboxyethyl)-AMP. GTP + IMP + L-Aspartate <=> GDP + Orthophosphate + N6-(1,2-Dicarboxyethyl)-AMP (R01135, EC 6.3.4.4). Catalysed by adenylosuccinate synthase: FNC98_00985.
(2) N6-(1,2-Dicarboxyethyl)-AMP => AMP. N6-(1,2-Dicarboxyethyl)-AMP <=> Fumarate + AMP (R01083, EC 4.3.2.2). Catalysed by adenylosuccinate lyase: purB (FNC98_07885).
(3) AMP => ADP. ATP + AMP <=> 2 ADP (R00127, EC 2.7.4.3). Catalysed by adenylate kinase: FNC98_06085.
(4) ADP => ATP. ATP + NDP <=> ADP + Nucleoside triphosphate (R00331, EC 2.7.4.6). Catalysed by nucleoside-diphosphate kinase: FNC98_02870.

Reaction sequence 13:
(1) Octanoyl-[acp] => [Lipoyl-carrier protein E2]-N6-octanoyl-L-lysine. Octanoyl-[acp] + Lipoyl-carrier protein E2 <=> [Lipoyl-carrier protein E2]-N6-octanoyl-L-lysine + Acyl-carrier protein (R12427, EC 2.3.1.181). Catalysed by lipoyl(octanoyl) transferase: lipB (FNC98_05415).
(2) [Lipoyl-carrier protein E2]-N6-octanoyl-L-lysine => Enzyme N6-(dihydrolipoyl)lysine. [Lipoyl-carrier protein E2]-N6-octanoyl-L-lysine + [Fe-S] cluster scaffold protein carrying a [4Fe-4S]2+ cluster + 2 S-Adenosyl-L-methionine + 2 Reduced [2Fe-2S] ferredoxin + 8 H+ <=> Enzyme N6-(dihydrolipoyl)lysine + [Fe-S] cluster scaffold protein + 2 Hydrogen sulfide + 4 Fe2+ + 2 L-Methionine + 2 5'-Deoxyadenosine + 2 Oxidized [2Fe-2S] ferredoxin (R12423, EC 2.8.1.8). Catalysed by lipoyl synthase: lipA (FNC98_05410).
(3) From the substrate of step 1: Octanoyl-[acp] => [Glycine cleavage system H]-N6-octanoyl-L-lysine. Octanoyl-[acp] + Glycine cleavage system H <=> [Glycine cleavage system H]-N6-octanoyl-L-lysine + Acyl-carrier protein (R12428, EC 2.3.1.181). Catalysed by lipoyl(octanoyl) transferase: lipB.
(4) [Glycine cleavage system H]-N6-octanoyl-L-lysine => Dihydrolipoylprotein. [Glycine cleavage system H]-N6-octanoyl-L-lysine + [Fe-S] cluster scaffold protein carrying a [4Fe-4S]2+ cluster + 2 S-Adenosyl-L-methionine + 2 Reduced [2Fe-2S] ferredoxin + 8 H+ <=> Dihydrolipoylprotein + [Fe-S] cluster scaffold protein + 2 Hydrogen sulfide + 4 Fe2+ + 2 L-Methionine + 2 5'-Deoxyadenosine + 2 Oxidized [2Fe-2S] ferredoxin (R12424, EC 2.8.1.8). Catalysed by lipoyl synthase: lipA.

Reaction sequence 14:
(1) L-Glutamate => gamma-L-Glutamyl-L-cysteine. ATP + L-Glutamate + L-Cysteine <=> ADP + Orthophosphate + gamma-L-Glutamyl-L-cysteine (R00894, EC 6.3.2.2). Catalysed by glutamate---cysteine ligase: FNC98_03590.
(2) gamma-L-Glutamyl-L-cysteine => Glutathione. ATP + gamma-L-Glutamyl-L-cysteine + Glycine <=> ADP + Orthophosphate + Glutathione (R00497, EC 6.3.2.3). Catalysed by glutathione synthase: gshB (FNC98_03105), gshB (FNC98_12705).

Reaction sequence 15 (genes listed for only part of it):
(1) Malonyl-[acyl-carrier protein] => Malonyl-[acp] methyl ester. S-Adenosyl-L-methionine + Malonyl-[acyl-carrier protein] <=> S-Adenosyl-L-homocysteine + Malonyl-[acp] methyl ester (R09543, EC 2.1.1.197). Catalysed by malonyl-CoA O-methyltransferase: bioC (FNC98_08165).
(2) Malonyl-[acp] methyl ester => 3-Ketoglutaryl-[acp] methyl ester. Malonyl-[acp] methyl ester + Malonyl-[acyl-carrier protein] <=> 3-Ketoglutaryl-[acp] methyl ester + CO2 + Acyl-carrier protein (R10115, EC 2.3.1.179, 2.3.1.41). Catalysed by 3-oxoacyl-[acyl-carrier-protein] synthase I: fabB (FNC98_11175); 3-oxoacyl-[acyl-carrier-protein] synthase II: fabF (FNC98_07170).
(3) 3-Ketoglutaryl-[acp] methyl ester => 3-Hydroxyglutaryl-[acp] methyl ester. 3-Ketoglutaryl-[acp] methyl ester + NADPH + H+ <=> 3-Hydroxyglutaryl-[acp] methyl ester + NADP+ (R10116, EC 1.1.1.100). Catalysed by 3-oxoacyl-[acyl-carrier protein] reductase: FNC98_00190, FNC98_05275, fabG (FNC98_07160), FNC98_16715.
(4) 3-Hydroxyglutaryl-[acp] methyl ester => Enoylglutaryl-[acp] methyl ester. 3-Hydroxyglutaryl-[acp] methyl ester <=> Enoylglutaryl-[acp] methyl ester + H2O (R10117, EC 4.2.1.59). Catalysed by 3-hydroxyacyl-[acyl-carrier-protein] dehydratase: fabZ (FNC98_10505).
(5) Enoylglutaryl-[acp] methyl ester => Glutaryl-[acp] methyl ester. Reaction R10118. No gene is listed for this step.
(6) Glutaryl-[acp] methyl ester => 3-Ketopimeloyl-[acp] methyl ester. Glutaryl-[acp] methyl ester + Malonyl-[acyl-carrier protein] <=> 3-Ketopimeloyl-[acp] methyl ester + CO2 + Acyl-carrier protein (R10119, EC 2.3.1.179, 2.3.1.41). Catalysed by 3-oxoacyl-[acyl-carrier-protein] synthase I: fabB; 3-oxoacyl-[acyl-carrier-protein] synthase II: fabF.
(7) 3-Ketopimeloyl-[acp] methyl ester => 3-Hydroxypimeloyl-[acp] methyl ester. 3-Ketopimeloyl-[acp] methyl ester + NADPH + H+ <=> 3-Hydroxypimeloyl-[acp] methyl ester + NADP+ (R10120, EC 1.1.1.100). Catalysed by 3-oxoacyl-[acyl-carrier protein] reductase: FNC98_00190, FNC98_05275, fabG, FNC98_16715.
(8) 3-Hydroxypimeloyl-[acp] methyl ester => Enoylpimeloyl-[acp] methyl ester. 3-Hydroxypimeloyl-[acp] methyl ester <=> Enoylpimeloyl-[acp] methyl ester + H2O (R10121, EC 4.2.1.59). Catalysed by 3-hydroxyacyl-[acyl-carrier-protein] dehydratase: fabZ.
(9) Enoylpimeloyl-[acp] methyl ester => Pimeloyl-[acyl-carrier protein] methyl ester. Reaction R10122. No gene is listed for this step.
(10) Pimeloyl-[acyl-carrier protein] methyl ester => Pimeloyl-[acyl-carrier protein]. Pimeloyl-[acyl-carrier protein] methyl ester + H2O <=> Pimeloyl-[acyl-carrier protein] + Methanol (R09725, EC 3.1.1.85). Catalysed by pimeloyl-[acyl-carrier protein] methyl ester esterase: bioH (FNC98_16405).

Reaction sequence 16:
(1) L-Glutamine => Carbamoyl phosphate. 2 ATP + L-Glutamine + HCO3- + H2O <=> 2 ADP + Orthophosphate + L-Glutamate + Carbamoyl phosphate (R00575, EC 6.3.5.5). Catalysed by carbamoyl-phosphate synthase large subunit: carB (FNC98_09665); carbamoyl-phosphate synthase small subunit: carA (FNC98_09670).
(2) Carbamoyl phosphate => N-Carbamoyl-L-aspartate. Carbamoyl phosphate + L-Aspartate <=> Orthophosphate + N-Carbamoyl-L-aspartate (R01397, EC 2.1.3.2). Catalysed by aspartate carbamoyltransferase catalytic subunit: FNC98_01595.
(3) N-Carbamoyl-L-aspartate => (S)-Dihydroorotate. (S)-Dihydroorotate + H2O <=> N-Carbamoyl-L-aspartate (R01993, EC 3.5.2.3). Catalysed by dihydroorotase: pyrC (FNC98_08260).
(4) (S)-Dihydroorotate => Orotate. (S)-Dihydroorotate + Quinone <=> Orotate + Hydroquinone (R01868, EC 1.3.5.2). Catalysed by dihydroorotate dehydrogenase: pyrD (FNC98_07340).
(5) Orotate + 5-Phospho-alpha-D-ribose 1-diphosphate => Orotidine 5'-phosphate. Orotidine 5'-phosphate + Diphosphate <=> Orotate + 5-Phospho-alpha-D-ribose 1-diphosphate (R01870, EC 2.4.2.10). Catalysed by orotate phosphoribosyltransferase: pyrE (FNC98_16380).
(6) Orotidine 5'-phosphate => UMP. Orotidine 5'-phosphate <=> UMP + CO2 (R00965, EC 4.1.1.23). Catalysed by orotidine-5'-phosphate decarboxylase: pyrF (FNC98_07110).

Reaction sequence 17 (genes listed for only part of it):
(1) L-Valine <=> 3-Methyl-2-oxobutanoic acid. L-Valine + 2-Oxoglutarate <=> 3-Methyl-2-oxobutanoic acid + L-Glutamate (R01214, EC 2.6.1.42). Catalysed by branched-chain amino acid aminotransferase: FNC98_15795, FNC98_16130.
(2) 3-Methyl-2-oxobutanoic acid => 2-Dehydropantoate. 5,10-Methylenetetrahydrofolate + 3-Methyl-2-oxobutanoic acid + H2O <=> Tetrahydrofolate + 2-Dehydropantoate (R01226, EC 2.1.2.11). Catalysed by 3-methyl-2-oxobutanoate hydroxymethyltransferase: panB (FNC98_01445).
(3) 2-Dehydropantoate => (R)-Pantoate. (R)-Pantoate + NADP+ <=> 2-Dehydropantoate + NADPH + H+ (R02472, EC 1.1.1.169). Catalysed by 2-dehydropantoate 2-reductase: FNC98_03550.
(4) New starting compound: L-Aspartate => beta-Alanine. Reaction R00489. No gene is listed for this step.
(5) (R)-Pantoate + beta-Alanine => Pantothenate. ATP + (R)-Pantoate + beta-Alanine <=> AMP + Diphosphate + Pantothenate (R02473, EC 6.3.2.1). Catalysed by pantoate--beta-alanine ligase: FNC98_01440.

Reaction sequence 18 (genes listed for only part of it):
(1) Tetrahydrofolate => 5,10-Methylenetetrahydrofolate. 5,10-Methylenetetrahydrofolate + Glycine + H2O <=> Tetrahydrofolate + L-Serine (R00945, EC 2.1.2.1). Catalysed by glycine hydroxymethyltransferase: FNC98_04895.
(2) 5,10-Methylenetetrahydrofolate <=> 5,10-Methenyltetrahydrofolate. 5,10-Methylenetetrahydrofolate + NADP+ <=> 5,10-Methenyltetrahydrofolate + NADPH (R01220, EC 1.5.1.5). Catalysed by methylenetetrahydrofolate dehydrogenase (NADP+) / methenyltetrahydrofolate cyclohydrolase: folD (FNC98_11065).
(3) 5,10-Methenyltetrahydrofolate <=> 10-Formyltetrahydrofolate. 5,10-Methenyltetrahydrofolate + H2O <=> 10-Formyltetrahydrofolate + H+ (R01655, EC 3.5.4.9). Catalysed by methylenetetrahydrofolate dehydrogenase (NADP+) / methenyltetrahydrofolate cyclohydrolase: folD.
(4) 10-Formyltetrahydrofolate => Tetrahydrofolate. Reaction R00943. No gene is listed for this step.

Further reactions:
- Adenylyl-[sulfur-carrier protein] => Thiocarboxy-[sulfur-carrier protein]. [Enzyme]-S-sulfanylcysteine + Adenylyl-[sulfur-carrier protein] + Reduced acceptor <=> AMP + Thiocarboxy-[sulfur-carrier protein] + [Enzyme]-cysteine + Acceptor (R07461, EC 2.8.1.4). Catalysed by tRNA uracil 4-sulfurtransferase: thiI (FNC98_04945).
- Thiamin monophosphate => Thiamin diphosphate. ATP + Thiamin monophosphate <=> ADP + Thiamin diphosphate (R00617, EC 2.7.4.16). Catalysed by thiamine-monophosphate kinase: thiL (FNC98_10895).
- 1,4-Dihydroxy-2-naphthoate + all-trans-Polyprenyl diphosphate => Demethylmenaquinol. all-trans-Polyprenyl diphosphate + 1,4-Dihydroxy-2-naphthoate <=> Demethylmenaquinol + Diphosphate + CO2 (R10757, EC 2.5.1.74). Catalysed by 1,4-dihydroxy-2-naphthoate polyprenyltransferase: FNC98_13940.
- Demethylmenaquinol => Menaquinol. Demethylmenaquinol + S-Adenosyl-L-methionine <=> Menaquinol + S-Adenosyl-L-homocysteine (R09736, EC 2.1.1.163). Catalysed by demethylmenaquinone methyltransferase / 2-methoxy-6-polyprenyl-1,4-benzoquinol methylase: ubiE.
- Cob(II)yrinate a,c diamide => Adenosyl cobyrinate a,c diamide. 2 ATP + 2 Cob(II)yrinate a,c diamide + [Reduced NADPH---hemoprotein reductase] <=> 2 Triphosphate + 2 Adenosyl cobyrinate a,c diamide + [Oxidized NADPH---hemoprotein reductase] (R12184, EC 2.5.1.17). Catalysed by cob(I)alamin adenosyltransferase: FNC98_10645; cob(I)alamin adenosyltransferase: cobO (FNC98_05800).
- Adenosyl cobyrinate a,c diamide => Adenosyl cobyrinate hexaamide. Adenosyl cobyrinate a,c diamide + 4 L-Glutamine + 4 ATP + 4 H2O <=> Adenosyl cobyrinate hexaamide + 4 L-Glutamate + 4 Orthophosphate + 4 ADP (R05225, EC 6.3.5.10). Catalysed by adenosylcobyric acid synthase: FNC98_05805.
- Coproporphyrin III => Fe-coproporphyrin III. Fe-coproporphyrin III + 2 H+ <=> Coproporphyrin III + Fe2+ (R11329, EC 4.99.1.9). Catalysed by protoporphyrin/coproporphyrin ferrochelatase: FNC98_03950.
- 3-Hydroxy-L-kynurenine => 3-Hydroxyanthranilate. 3-Hydroxy-L-kynurenine + H2O <=> 3-Hydroxyanthranilate + L-Alanine (R02668, EC 3.7.1.3). Catalysed by kynureninase: FNC98_13855.
- D-Glucose 1-phosphate => UDP-glucose. UTP + D-Glucose 1-phosphate <=> Diphosphate + UDP-glucose (R00289, EC 2.7.7.9). Catalysed by UTP--glucose-1-phosphate uridylyltransferase: galU (FNC98_10720).
- UDP-glucose => UDP-glucuronate. UDP-glucose + H2O + 2 NAD+ <=> UDP-glucuronate + 2 NADH + 2 H+ (R00286, EC 1.1.1.22). Catalysed by UDPglucose 6-dehydrogenase: FNC98_11645, FNC98_11870.
- Thiamin monophosphate => Thiamine. Thiamin monophosphate + H2O <=> Thiamine + Orthophosphate (R02135, EC 3.1.3.1). Catalysed by alkaline phosphatase: FNC98_07715.
- 3-Aminopropanal => beta-Alanine. 3-Aminopropanal + NAD+ + H2O <=> beta-Alanine + NADH + H+ (R00904, EC 1.2.1.3). Catalysed by aldehyde dehydrogenase (NAD+): FNC98_11105.
- 8-Amino-7-(carboxyamino)nonanoate => Dethiobiotin. 8-Amino-7-(carboxyamino)nonanoate + ATP <=> Dethiobiotin + ADP + Orthophosphate (R12934, EC 6.3.3.3). Catalysed by dethiobiotin synthetase: bioD.
- Chorismate => 4-Amino-4-deoxychorismate. Chorismate + L-Glutamine <=> 4-Amino-4-deoxychorismate + L-Glutamate (R01716, EC 2.6.1.85). Catalysed by para-aminobenzoate synthetase component I: pabB (FNC98_10015).
- 4-Amino-4-deoxychorismate => 4-Aminobenzoate. 4-Amino-4-deoxychorismate <=> 4-Aminobenzoate + Pyruvate (R05553, EC 4.1.3.38). Catalysed by 4-amino-4-deoxychorismate lyase: pabC (FNC98_07175).
- Heme => Heme O. Heme + H2O + trans,trans-Farnesyl diphosphate <=> Heme O + Diphosphate (R07411, EC 2.5.1.141). Catalysed by heme o synthase: FNC98_15370.
- Heme O => Heme A. Heme O + H2O + 2 Acceptor <=> Heme A + 2 Reduced acceptor (R07412, EC 1.17.99.9). Catalysed by heme a synthase: FNC98_15365.
- GTP => 7,8-Dihydroneopterin 3'-triphosphate. GTP + H2O <=> 7,8-Dihydroneopterin 3'-triphosphate + Formate (R00424, EC 3.5.4.16). Catalysed by GTP cyclohydrolase IA: folE; GTP cyclohydrolase IB: FNC98_14165.
- NAD+ => NADP+. ATP + NAD+ <=> ADP + NADP+ (R00104, EC 2.7.1.23). Catalysed by NAD+ kinase: nadK (FNC98_11245).
- 6-Hydroxymethyl-7,8-dihydropterin diphosphate => N-[(7,8-Dihydropterin-6-yl)methyl]-4-(beta-D-ribofuranosyl)aniline 5'-phosphate. 6-Hydroxymethyl-7,8-dihydropterin diphosphate + 4-(beta-D-Ribofuranosyl)aniline 5'-phosphate <=> N-[(7,8-Dihydropterin-6-yl)methyl]-4-(beta-D-ribofuranosyl)aniline 5'-phosphate + Diphosphate (R10339, EC 2.5.1.105). Catalysed by 7,8-dihydropterin-6-yl-methyl-4-(beta-D-ribofuranosyl)aminobenzene 5'-phosphate synthase: FNC98_06155.
- Dihydrofolate <=> Folate. Dihydrofolate + NAD+ <=> Folate + NADH + H+ (R02235, EC 1.5.1.3). Catalysed by dihydrofolate reductase: folA.
- Folate => Tetrahydrofolate. Tetrahydrofolate + 2 NAD+ <=> Folate + 2 NADH + 2 H+ (R00937, EC 1.5.1.3). Catalysed by dihydrofolate reductase: folA.
- Tetrahydrofolate <=> THF-L-glutamate. ATP + Tetrahydrofolate + L-Glutamate <=> ADP + Orthophosphate + THF-L-glutamate (R00942, EC 6.3.2.17). Catalysed by dihydrofolate synthase / folylpolyglutamate synthase: folC.
- Folate => Tetrahydrofolate. Tetrahydrofolate + 2 NADP+ <=> Folate + 2 NADPH + 2 H+ (R00940, EC 1.5.1.3). Catalysed by dihydrofolate reductase: folA.
- Dihydrofolate <=> Folate. Dihydrofolate + NADP+ <=> Folate + NADPH + H+ (R02236, EC 1.5.1.3). Catalysed by dihydrofolate reductase: folA.
- UDP-glucuronate <=> UDP-D-galacturonate (R01385, EC 5.1.3.6). Catalysed by UDP-glucuronate 4-epimerase: FNC98_10725.
- Enzyme N6-(dihydrolipoyl)lysine <=> Enzyme N6-(lipoyl)lysine. Enzyme N6-(dihydrolipoyl)lysine + NAD+ <=> Enzyme N6-(lipoyl)lysine + NADH + H+ (R07618, EC 1.8.1.4). Catalysed by dihydrolipoyl dehydrogenase: lpdA (FNC98_02795).
- L-Methionine => S-Adenosyl-L-methionine. Orthophosphate + Diphosphate + S-Adenosyl-L-methionine <=> ATP + L-Methionine + H2O (R00177, EC 2.5.1.6). Catalysed by S-adenosylmethionine synthetase: FNC98_03095.
- Cob(I)alamin => Cobamide coenzyme. ATP + Cob(I)alamin <=> Triphosphate + Cobamide coenzyme (R01492, EC 2.5.1.17). Catalysed by cob(I)alamin adenosyltransferase: FNC98_10645; cob(I)alamin adenosyltransferase: cobO.
- 3-(4-Hydroxyphenyl)pyruvate => Homogentisate. 3-(4-Hydroxyphenyl)pyruvate + Oxygen <=> Homogentisate + CO2 (R02521, EC 1.13.11.27). Catalysed by 4-hydroxyphenylpyruvate dioxygenase: hppD (FNC98_05590).
- L-Cysteine => [Enzyme]-S-sulfanylcysteine. [Enzyme]-cysteine + L-Cysteine <=> [Enzyme]-S-sulfanylcysteine + L-Alanine (R07460, EC 2.8.1.7). Catalysed by cysteine desulfurase: FNC98_04865, FNC98_13330.
- 7,8-Dihydrobiopterin => Tetrahydrobiopterin. Tetrahydrobiopterin + NADP+ <=> 7,8-Dihydrobiopterin + NADPH + H+ (R11765, EC 1.5.1.3). Catalysed by dihydrofolate reductase: folA.
- THF-polyglutamate <=> THF-polyglutamate. ATP + THF-polyglutamate(n) + L-Glutamate <=> ADP + Orthophosphate + THF-polyglutamate(n+1) (R04241, EC 6.3.2.17). Catalysed by dihydrofolate synthase / folylpolyglutamate synthase: folC.

This pathway is Biosynthesis of cofactors - Thalassotalea sp. PS06.
KEGG pathway thap01240
Class: Pathway map

Modules complete in this genome:
- Riboflavin biosynthesis, plants and bacteria, GTP => riboflavin/FMN/FAD (M00125)
- Tetrahydrofolate biosynthesis, GTP => THF (M00126)
- Adenine ribonucleotide biosynthesis, IMP => ADP,ATP (M00049)
- Pyrimidine ribonucleotide biosynthesis, UMP => UDP/UTP,CDP/CTP (M00052)
- NAD biosynthesis, aspartate => quinolinate => NAD (M00115)
- Ubiquinone biosynthesis, prokaryotes, chorismate (+ polyprenyl-PP) => ubiquinol (M00117)
- Glutathione biosynthesis, glutamate => glutathione (M00118)
- Coenzyme A biosynthesis, pantothenate => CoA (M00120)
- Heme biosynthesis, plants and bacteria, glutamate => heme (M00121)
- Biotin biosynthesis, pimeloyl-ACP/CoA => biotin (M00123)
- Pyridoxal phosphate biosynthesis, erythrose-4P => pyridoxal-P (M00124)
- Siroheme biosynthesis, glutamyl-tRNA => siroheme (M00846)
- Lipoic acid biosynthesis, plants and bacteria, octanoyl-ACP => dihydrolipoyl-E2/H (M00881)
- Molybdenum cofactor biosynthesis, GTP => molybdenum cofactor (M00880)
